# Fatty acid metabolism - Halorubrum sp. BOL3-1
KEGG pathway halb01212
Organism: Halorubrum sp. BOL3-1 (Prokaryotes > Archaea > Methanobacteriota > Halorubrum)
Genes are placed on KEGG's reference pathway by orthology. The organism may not use every step.
Class: Pathway map

beta-Oxidation (module M00087, partly present):
1. Palmitoyl-CoA => trans-Hexadec-2-enoyl-CoA. Palmitoyl-CoA + FAD <=> trans-Hexadec-2-enoyl-CoA + FADH2 (R01279, EC 1.3.8.7). Catalysed by acyl-CoA dehydrogenase: EKH57_02530, EKH57_03705.
2. trans-Hexadec-2-enoyl-CoA <=> (S)-3-Hydroxyhexadecanoyl-CoA. Reaction R04738. No gene is listed for this step.
3. (S)-3-Hydroxyhexadecanoyl-CoA <=> 3-Oxopalmitoyl-CoA. Reaction R04737. No gene is listed for this step.
4. 3-Oxopalmitoyl-CoA <=> Tetradecanoyl-CoA + Acetyl-CoA. Tetradecanoyl-CoA + Acetyl-CoA <=> CoA + 3-Oxopalmitoyl-CoA (R03991, EC 2.3.1.16). Catalysed by acetyl-CoA acyltransferase: EKH57_01720.
5. Tetradecanoyl-CoA => trans-Tetradec-2-enoyl-CoA. Tetradecanoyl-CoA + FAD <=> trans-Tetradec-2-enoyl-CoA + FADH2 (R03990, EC 1.3.8.7). Catalysed by acyl-CoA dehydrogenase: EKH57_02530, EKH57_03705.
6. trans-Tetradec-2-enoyl-CoA <=> (S)-3-Hydroxytetradecanoyl-CoA. Reaction R04740. No gene is listed for this step.
7. (S)-3-Hydroxytetradecanoyl-CoA <=> 3-Oxotetradecanoyl-CoA. Reaction R04739. No gene is listed for this step.
8. 3-Oxotetradecanoyl-CoA <=> Lauroyl-CoA + Acetyl-CoA. Lauroyl-CoA + Acetyl-CoA <=> CoA + 3-Oxotetradecanoyl-CoA (R03858, EC 2.3.1.16). Catalysed by acetyl-CoA acyltransferase: EKH57_01720.
9. Lauroyl-CoA => 2-trans-Dodecenoyl-CoA. Lauroyl-CoA + FAD <=> 2-trans-Dodecenoyl-CoA + FADH2 (R03857, EC 1.3.8.7). Catalysed by acyl-CoA dehydrogenase: EKH57_02530, EKH57_03705.
10. 2-trans-Dodecenoyl-CoA <=> (S)-3-Hydroxydodecanoyl-CoA. Reaction R04170. No gene is listed for this step.
11. (S)-3-Hydroxydodecanoyl-CoA <=> 3-Oxododecanoyl-CoA. Reaction R04741. No gene is listed for this step.
12. 3-Oxododecanoyl-CoA <=> Decanoyl-CoA + Acetyl-CoA. Decanoyl-CoA + Acetyl-CoA <=> CoA + 3-Oxododecanoyl-CoA (R04742, EC 2.3.1.16). Catalysed by acetyl-CoA acyltransferase: EKH57_01720.
13. Decanoyl-CoA => trans-Dec-2-enoyl-CoA. Decanoyl-CoA + FAD <=> trans-Dec-2-enoyl-CoA + FADH2 (R04754, EC 1.3.8.7). Catalysed by acyl-CoA dehydrogenase: EKH57_02530, EKH57_03705.
14. trans-Dec-2-enoyl-CoA <=> (S)-Hydroxydecanoyl-CoA. Reaction R04744. No gene is listed for this step.
15. (S)-Hydroxydecanoyl-CoA <=> 3-Oxodecanoyl-CoA. Reaction R04743. No gene is listed for this step.
16. 3-Oxodecanoyl-CoA <=> Octanoyl-CoA + Acetyl-CoA. Octanoyl-CoA + Acetyl-CoA <=> CoA + 3-Oxodecanoyl-CoA (R03778, EC 2.3.1.16). Catalysed by acetyl-CoA acyltransferase: EKH57_01720.
17. Octanoyl-CoA => trans-Oct-2-enoyl-CoA. Octanoyl-CoA + FAD <=> trans-Oct-2-enoyl-CoA + FADH2 (R03777, EC 1.3.8.7). Catalysed by acyl-CoA dehydrogenase: EKH57_02530, EKH57_03705.
18. trans-Oct-2-enoyl-CoA <=> (S)-3-Hydroxyoctanoyl-CoA. Reaction R04746. No gene is listed for this step.
19. (S)-3-Hydroxyoctanoyl-CoA <=> 3-Oxooctanoyl-CoA. Reaction R04745. No gene is listed for this step.
20. 3-Oxooctanoyl-CoA <=> Hexanoyl-CoA + Acetyl-CoA. Hexanoyl-CoA + Acetyl-CoA <=> CoA + 3-Oxooctanoyl-CoA (R04747, EC 2.3.1.16). Catalysed by acetyl-CoA acyltransferase: EKH57_01720.
21. Hexanoyl-CoA => trans-Hex-2-enoyl-CoA. Hexanoyl-CoA + FAD <=> trans-Hex-2-enoyl-CoA + FADH2 (R04751, EC 1.3.8.7). Catalysed by acyl-CoA dehydrogenase: EKH57_02530, EKH57_03705.
22. trans-Hex-2-enoyl-CoA <=> (S)-Hydroxyhexanoyl-CoA. Reaction R04749. No gene is listed for this step.
23. (S)-Hydroxyhexanoyl-CoA <=> 3-Oxohexanoyl-CoA. Reaction R04748. No gene is listed for this step.
24. 3-Oxohexanoyl-CoA <=> Butanoyl-CoA + Acetyl-CoA. Acetyl-CoA + Butanoyl-CoA <=> CoA + 3-Oxohexanoyl-CoA (R01177, EC 2.3.1.16, 2.3.1.9). Catalysed by acetyl-CoA C-acetyltransferase: EKH57_04535, EKH57_08210; acetyl-CoA acyltransferase: EKH57_01720.
25. Butanoyl-CoA <=> Crotonoyl-CoA. Butanoyl-CoA + FAD <=> FADH2 + Crotonoyl-CoA (R01175, EC 1.3.8.7). Catalysed by acyl-CoA dehydrogenase: EKH57_02530, EKH57_03705.
26. Crotonoyl-CoA <=> (S)-3-Hydroxybutanoyl-CoA. Reaction R03026. No gene is listed for this step.
27. (S)-3-Hydroxybutanoyl-CoA <=> Acetoacetyl-CoA. Reaction R01975. No gene is listed for this step.
28. Acetoacetyl-CoA <=> Acetyl-CoA. 2 Acetyl-CoA <=> CoA + Acetoacetyl-CoA (R00238, EC 2.3.1.16, 2.3.1.9). Catalysed by acetyl-CoA C-acetyltransferase: EKH57_04535, EKH57_08210; acetyl-CoA acyltransferase: EKH57_01720.

Further reactions:
  Acetoacetyl-[acp] => (3R)-3-Hydroxybutanoyl-[acyl-carrier protein]. (3R)-3-Hydroxybutanoyl-[acyl-carrier protein] + NADP+ <=> Acetoacetyl-[acp] + NADPH + H+ (R04533, EC 1.1.1.100). Catalysed by 3-oxoacyl-[acyl-carrier protein] reductase: EKH57_01895, EKH57_14615.
  3-Oxohexanoyl-[acp] => (3R)-3-Hydroxyhexanoyl-[acyl-carrier protein]. (3R)-3-Hydroxyhexanoyl-[acyl-carrier protein] + NADP+ <=> 3-Oxohexanoyl-[acp] + NADPH + H+ (R04953, EC 1.1.1.100). Catalysed by 3-oxoacyl-[acyl-carrier protein] reductase: EKH57_01895, EKH57_14615.
  3-Oxooctanoyl-[acp] => (3R)-3-Hydroxyoctanoyl-[acyl-carrier protein]. (3R)-3-Hydroxyoctanoyl-[acyl-carrier protein] + NADP+ <=> 3-Oxooctanoyl-[acp] + NADPH + H+ (R04536, EC 1.1.1.100). Catalysed by 3-oxoacyl-[acyl-carrier protein] reductase: EKH57_01895, EKH57_14615.
  3-Oxodecanoyl-[acp] => (3R)-3-Hydroxydecanoyl-[acyl-carrier protein]. (3R)-3-Hydroxydecanoyl-[acyl-carrier protein] + NADP+ <=> 3-Oxodecanoyl-[acp] + NADPH (R04534, EC 1.1.1.100). Catalysed by 3-oxoacyl-[acyl-carrier protein] reductase: EKH57_01895, EKH57_14615.
  3-Oxododecanoyl-[acp] => (3R)-3-Hydroxydodecanoyl-[acyl-carrier protein]. (3R)-3-Hydroxydodecanoyl-[acyl-carrier protein] + NADP+ <=> 3-Oxododecanoyl-[acp] + NADPH + H+ (R04964, EC 1.1.1.100). Catalysed by 3-oxoacyl-[acyl-carrier protein] reductase: EKH57_01895, EKH57_14615.
  3-Oxotetradecanoyl-[acp] => (3R)-3-Hydroxytetradecanoyl-[acyl-carrier protein]. (3R)-3-Hydroxytetradecanoyl-[acyl-carrier protein] + NADP+ <=> 3-Oxotetradecanoyl-[acp] + NADPH + H+ (R04566, EC 1.1.1.100). Catalysed by 3-oxoacyl-[acyl-carrier protein] reductase: EKH57_01895, EKH57_14615.
  3-Oxohexadecanoyl-[acp] => (3R)-3-Hydroxypalmitoyl-[acyl-carrier protein]. (3R)-3-Hydroxypalmitoyl-[acyl-carrier protein] + NADP+ <=> 3-Oxohexadecanoyl-[acp] + NADPH + H+ (R04543, EC 1.1.1.100). Catalysed by 3-oxoacyl-[acyl-carrier protein] reductase: EKH57_01895, EKH57_14615.
  Acetyl-CoA => Malonyl-CoA. ATP + Acetyl-CoA + HCO3- <=> ADP + Orthophosphate + Malonyl-CoA (R00742, EC 6.4.1.2). Catalysed by acetyl-CoA/propionyl-CoA/long-chain acyl-CoA carboxylase, biotin carboxylase, biotin carboxyl carrier protein: EKH57_12375.
  Acetyl-CoA + Malonyl-[acyl-carrier protein] => Acetoacetyl-[acp]. Acetyl-CoA + Malonyl-[acyl-carrier protein] <=> Acetoacetyl-[acp] + CoA + CO2 (R10707, EC 2.3.1.180). Catalysed by 3-oxoacyl-[acyl-carrier-protein] synthase III: EKH57_01960.
  Hexadecanoic acid => Palmitoyl-CoA. ATP + Hexadecanoic acid + CoA <=> AMP + Palmitoyl-CoA + Diphosphate (R01280, EC 6.2.1.3). Catalysed by long-chain-fatty-acid---CoA ligase: EKH57_03275.
  3-Oxostearoyl-[acp] => (3R)-3-Hydroxyoctadecanoyl-[acyl-carrier protein]. 3-Oxostearoyl-[acp] + NADPH + H+ <=> (3R)-3-Hydroxyoctadecanoyl-[acyl-carrier protein] + NADP+ (R07763, EC 1.1.1.100). Catalysed by 3-oxoacyl-[acyl-carrier protein] reductase: EKH57_01895, EKH57_14615.

Modules complete in this genome:
  beta-Oxidation, acyl-CoA synthesis (M00086)
